Fatty Acid Degradation in Staphylococcus saprophyticus
Subsystem of 29385.324 (emmamglass/PATHGENN), a genome-scale metabolic model of Staphylococcus saprophyticus. It holds 7 reactions and 16 genes.
The model file names no subsystems; reactions are grouped by the subsystem or pathway that their identifiers have in BiGG, VMH, KEGG or MetaCyc, so a group may be only a fragment of its pathway.
Identifiers like sca:SCA_2372 are KEGG genes, often of other species, which seem to stand in for this genome's matching genes.

reaction | equation | compartment | EC | gene rule | PMID
rxn05871_c: primary_alcohol:NAD+ oxidoreductase | 1-Alcohol + NAD <=> RCHO + NADH + H+ | cytosol | 1.1.1.1, 1.1.1.71 | sca:SCA_2372 or ene:ENT_01630 or barn:D1092_04915 or reh:H16_B1699 or efa:EF0111 or ssp:SSP1623 | -
rxn15053_c: Aldehyde:NAD+ oxidoreductase | H2O + NAD + RCHO <=> Fatty acid + NADH + 2 H+ | cytosol | 1.2.1.3, 1.2.1.5 | sld:T261_0279 or snl:BJD96_13970 or ssp:SSP0762 or ssp:SSP0871 | -
rxn31210_c: Acetyl-Coa C-Acyltransferase, Putative / 3-Ketoacyl-Coa Thiolase, Putative | 2 Acetyl-CoA <=> CoA + Acetoacetyl-CoA | cytosol | 2.3.1.9 | ssp:SSP0325 or ssp:SSP2145 | -
rxn27455_c: Long-Chain-3-Hydroxyacyl-Coa Dehydrogenase | (S)-3-Hydroxybutyryl-CoA + NAD <=> NADH + H+ + Acetoacetyl-CoA | cytosol | 1.1.1.211, 1.1.1.35 | ssp:SSP2424 | -
rxn31412_c: Butanoyl-CoA:oxygen 2-oxidoreductase | FAD + Butyryl-CoA <=> Crotonyl-CoA + FADH2 | cytosol | 1.3.3.6, 1.3.8.1, 1.3.99.- | cld:CLSPO_c33020 | -
rxn01802_c: Glutaryl-CoA:(acceptor) 2,3-oxidoreductase (decarboxylating) | FAD + H+ + Glutaryl-CoA <=> CO2 + Crotonyl-CoA + FADH2 | cytosol | 1.3.99.7 | ssp:SSP2425 | -
rxn34630_c: Probable Enoyl-Coa Hydratase/Isomerase | H2O + Crotonyl-CoA <=> (S)-3-Hydroxybutyryl-CoA | cytosol | 4.2.1.-, 4.2.1.17, 4.2.1.55 | dex:HWD60_13890 | -

Genes: sca:SCA_2372, ene:ENT_01630, barn:D1092_04915, reh:H16_B1699, efa:EF0111, ssp:SSP1623, ssp:SSP0325, ssp:SSP2145, cld:CLSPO_c33020, sld:T261_0279, snl:BJD96_13970, ssp:SSP0762, ssp:SSP0871, ssp:SSP2425, ssp:SSP2424, dex:HWD60_13890